ppGpp biosynthesis in an organism or community that the file does not name
Subsystem of Generated by homology with MetaCyc database (JunGeng/Microbiota-D3), a genome-scale metabolic model of an organism or community that the file does not name. It holds 3 reactions and 2 genes.

reaction | equation | compartment | EC | gene rule | PMID
GTPPYPHOSKIN-RXN: GTP pyrophosphokinase | ATP + GTP -> AMP + pppGpp | system | 2.7.6.5 | WP_041254225.1 | -
GDPPYPHOSKIN-RXN: GDP diphosphokinase;GDP pyrophosphokinase | ATP + GDP -> AMP + ppGpp | system | 2.7.6.5 | WP_041254225.1 | -
GDPKIN-RXN: GDP kinase | ATP + GDP -> ADP + GTP | system | 2.7.4.6 | WP_012741346.1 | -